A KEGG organism pathway
Organism: Mycoplasmoides gallisepticum NY01_2001.047-5-1P (Prokaryotes > Bacteria > Mycoplasmatota > Mycoplasmoides)
The steps and any description are KEGG's general ones. This genome's genes are matched to them by orthology.

Reaction sequence 1 (genes listed for only part of it)
Step 1: UMP <=> UDP. ATP + UMP <=> ADP + UDP (R00158, EC 2.7.4.22). Catalysed by uridylate kinase: pyrH (HFMG01NYA_0647).
Step 2: UDP <=> UTP. Reaction R00156. No gene is listed for this step.
Step 3: UTP => CTP. ATP + UTP + Ammonia <=> ADP + Orthophosphate + CTP (R00571, EC 6.3.4.2). Catalysed by CTP synthase: pyrG (HFMG01NYA_1484). Alternatively: ATP + UTP + L-Glutamine + H2O <=> ADP + Orthophosphate + CTP + L-Glutamate (R00573, EC 6.3.4.2). Catalysed by CTP synthase: pyrG.
Step 4: CTP <=> CDP. Reaction R00570. No gene is listed for this step.

Reaction sequence 2 (genes listed for only part of it)
Step 1: Tetrahydrofolate => 5,10-Methylenetetrahydrofolate. 5,10-Methylenetetrahydrofolate + Glycine + H2O <=> Tetrahydrofolate + L-Serine (R00945, EC 2.1.2.1). Catalysed by glycine hydroxymethyltransferase: glyA (HFMG01NYA_2230).
Step 2: 5,10-Methylenetetrahydrofolate <=> 5,10-Methenyltetrahydrofolate. 5,10-Methylenetetrahydrofolate + NADP+ <=> 5,10-Methenyltetrahydrofolate + NADPH (R01220, EC 1.5.1.5). Catalysed by methylenetetrahydrofolate dehydrogenase (NADP+) / methenyltetrahydrofolate cyclohydrolase: folD (HFMG01NYA_5530).
Step 3: 5,10-Methenyltetrahydrofolate <=> 10-Formyltetrahydrofolate. 5,10-Methenyltetrahydrofolate + H2O <=> 10-Formyltetrahydrofolate + H+ (R01655, EC 3.5.4.9). Catalysed by methylenetetrahydrofolate dehydrogenase (NADP+) / methenyltetrahydrofolate cyclohydrolase: folD.
Step 4: 10-Formyltetrahydrofolate => Tetrahydrofolate. Reaction R00943. No gene is listed for this step.

Further reactions
  L-Glutamate => L-Glutamyl-tRNA(Glu). tRNA(Glu) + L-Glutamate + ATP <=> L-Glutamyl-tRNA(Glu) + Diphosphate + AMP (R05578, EC 6.1.1.17, 6.1.1.24). Catalysed by glutamyl-tRNA synthetase: gltX (HFMG01NYA_5523).
  Adenylyl-[sulfur-carrier protein] => Thiocarboxy-[sulfur-carrier protein]. [Enzyme]-S-sulfanylcysteine + Adenylyl-[sulfur-carrier protein] + Reduced acceptor <=> AMP + Thiocarboxy-[sulfur-carrier protein] + [Enzyme]-cysteine + Acceptor (R07461, EC 2.8.1.4). Catalysed by tRNA uracil 4-sulfurtransferase: thiI (HFMG01NYA_3800).
  Nicotinate D-ribonucleotide => Deamino-NAD+. ATP + Nicotinate D-ribonucleotide <=> Diphosphate + Deamino-NAD+ (R03005, EC 2.7.7.18). Catalysed by nicotinate-nucleotide adenylyltransferase: nadD (HFMG01NYA_3116).
  D-Fructose 6-phosphate => D-Mannose 6-phosphate. D-Mannose 6-phosphate <=> D-Fructose 6-phosphate (R00772, EC 5.3.1.8). Catalysed by mannose-6-phosphate isomerase: manA (HFMG01NYA_5141).
  Dephospho-CoA => CoA. ATP + Dephospho-CoA <=> ADP + CoA (R00130, EC 2.7.1.24). Catalysed by dephospho-CoA kinase: coaE (HFMG01NYA_1998).
  3-Aminopropanal => beta-Alanine. 3-Aminopropanal + NAD+ + H2O <=> beta-Alanine + NADH + H+ (R00904, EC 1.2.1.3). Catalysed by aldehyde dehydrogenase (NAD+): HFMG01NYA_5345, HFMG01NYA_5506.
  AMP => ADP. ATP + AMP <=> 2 ADP (R00127, EC 2.7.4.3). Catalysed by adenylate kinase: adk (HFMG01NYA_0461).
  GTP => 7,8-Dihydroneopterin 3'-triphosphate. GTP + H2O <=> 7,8-Dihydroneopterin 3'-triphosphate + Formate (R00424, EC 3.5.4.16). Catalysed by GTP cyclohydrolase I: HFMG01NYA_2941.
  NAD+ => NADP+. ATP + NAD+ <=> ADP + NADP+ (R00104, EC 2.7.1.23). Catalysed by NAD+ kinase: ppnK (HFMG01NYA_4219).
  Enzyme N6-(dihydrolipoyl)lysine <=> Enzyme N6-(lipoyl)lysine. Enzyme N6-(dihydrolipoyl)lysine + NAD+ <=> Enzyme N6-(lipoyl)lysine + NADH + H+ (R07618, EC 1.8.1.4). Catalysed by dihydrolipoyl dehydrogenase: lpd (HFMG01NYA_3667).
  L-Methionine => S-Adenosyl-L-methionine. Orthophosphate + Diphosphate + S-Adenosyl-L-methionine <=> ATP + L-Methionine + H2O (R00177, EC 2.5.1.6). Catalysed by S-adenosylmethionine synthetase: metK (HFMG01NYA_3559).
  Octanoic acid => [Lipoyl-carrier protein E2]-N6-octanoyl-L-lysine. ATP + Octanoic acid + Lipoyl-carrier protein E2 <=> [Lipoyl-carrier protein E2]-N6-octanoyl-L-lysine + AMP + Diphosphate (R12429, EC 6.3.1.20). Catalysed by lipoate---protein ligase: lplA (HFMG01NYA_3658).

The pathway described above: Biosynthesis of cofactors - Mycoplasmoides gallisepticum NY01_2001.047-5-1P
KEGG pathway mgt01240
Class: Pathway map
